Aromatic Acid Breakdown in an organism or community that the file does not name
Subsystem of PV4_base (Unsaif/metabolic_modelling_advancements), a genome-scale metabolic model of an organism or community that the file does not name. It holds 3 reactions and 4 genes.
The model file names no subsystems; reactions are grouped by the subsystem or pathway that their identifiers have in BiGG, VMH, KEGG or MetaCyc, so a group may be only a fragment of its pathway.

1. HPA permease (3HOXPACt2pp)
   H+ [periplasm] + 3 Hydroxyphenylacetic acid [periplasm] -> H+ [cytosol] + 3 Hydroxyphenylacetic acid [cytosol]
   Genes: WP_011865972.1

2. HPA monooxygenase (3HPAOX), EC 1.14.14.9
   H+ + NADH + O2 + 3 Hydroxyphenylacetic acid -> H2O + NAD+ + 3-4-Dihydroxyphenylacetate  (cytosol)

3. Phenylacetic acid transport via outer membrane porin (PACt1)
   Phenylacetic acid [extracellular space] <-> Phenylacetic acid [periplasm]
   Genes: WP_011865227.1 or WP_011866080.1 or WP_011866278.1

Genes: WP_011865972.1, WP_011865227.1, WP_011866080.1, WP_011866278.1